One subsystem of Lactobacillus plantarum strain LZ227 (Tjmoutinho/Lactobacillus), a genome-scale metabolic model of Lactiplantibacillus plantarum: 4 reactions and 2 genes.
The model file names no subsystems; reactions are grouped by the subsystem or pathway that their identifiers have in BiGG, VMH, KEGG or MetaCyc, so a group may be only a fragment of its pathway.

1. rxn07875, EC 1.2.1.-, 1.2.1.86
   H2O + NAD + Geranial <-> NADH + 2 H+ + Geranic acid  (cytosol)
   Genes: 1590_._266_._peg_._209

2. 3-hydroxy-3-(4-methylpent-3-en-1-yl)glutaryl-CoA acetate-lyase (7-methyl-3-oxooct-6-enoyl-CoA-forming), EC 4.1.3.26, 4.1.3.4
   3-Hydroxy-3-(4-methylpent-3-en-1-yl)glutaryl-CoA <-> Acetate + 7-Methyl-3-oxo-6-octenoyl-CoA  (cytosol)
   Genes: 1590_._266_._peg_._2510

3. rxn07876, EC 1.2.1.-
   H2O + NAD + (R)-(+)-Citronellal <-> NADH + 2 H+ + Citronellate  (cytosol)
   Genes: 1590_._266_._peg_._209

4. rxn07885, EC 1.2.1.-
   H2O + NAD + (S)-(-)-Citronellal <-> NADH + 2 H+ + Citronellate  (cytosol)
   Genes: 1590_._266_._peg_._209

Genes: 1590_._266_._peg_._209, 1590_._266_._peg_._2510

Subsystem: Geraniol degradation